Fructose and mannose metabolism in Lactiplantibacillus plantarum
Subsystem of Lactobacillus plantarum strain BLS41 (Tjmoutinho/Lactobacillus), a genome-scale metabolic model of Lactiplantibacillus plantarum. It holds 9 reactions and 12 genes.
The model file names no subsystems; reactions are grouped by the subsystem or pathway that their identifiers have in BiGG, VMH, KEGG or MetaCyc, so a group may be only a fragment of its pathway.

1. D-sorbitol-6-phosphate:NAD 2-oxidoreductase (rxn03886_c), EC 1.1.1.140
   NAD + Sorbitol 6-phosphate ⇌ NADH + H+ + D-fructose-6-phosphate  (cytosol)
   Genes: (1590_._468_._peg_._1895 or 1590_._468_._peg_._1926) or (1590_._468_._peg_._1895 or 1590_._468_._peg_._1926)

2. ATP:6-deoxy-L-galactose 1-phosphotransferase (rxn02262_c), EC 2.7.1.52
   ATP + L-Fucose ⇌ ADP + H+ + L-Fucose 1-phosphate  (cytosol)
   Genes: 1590_._468_._peg_._697

3. ATP:D-fructose 1-phosphotransferase (rxn00627_c), EC 2.7.1.3
   ATP + D-Fructose ⇌ ADP + H+ + D-fructose-1-phosphate  (cytosol)
   Genes: 1590_._468_._peg_._2700

4. ATP:D-fructose-1-phosphate 6-phosphotransferase (rxn01492_c), EC 2.7.1.56
   ATP + D-fructose-1-phosphate ⇌ ADP + H+ + D-fructose-1,6-bisphosphate  (cytosol)
   Genes: 1590_._468_._peg_._697 or 1590_._468_._peg_._1788

5. D-Fructose 1-phosphate D-glyceraldehyde-3-phosphate-lyase (rxn01870_c), EC 4.1.2.13
   D-fructose-1-phosphate ⇌ Glycerone-phosphate + D-Glyceraldehyde  (cytosol)
   Genes: 1590_._468_._peg_._2246

6. L-Rhamnulose-1-phosphate lactaldehyde-lyase (rxn01621_c), EC 4.1.2.19
   L-Rhamnulose 1-phosphate ⇌ Glycerone-phosphate + L-Lactaldehyde  (cytosol)
   Genes: 1590_._468_._peg_._1866 or (1590_._468_._peg_._1152 or 1590_._468_._peg_._1838)

7. ATP:D-glyceraldehyde 3-phosphotransferase (rxn00780_c), EC 2.7.1.28
   ATP + D-Glyceraldehyde ⇌ ADP + H+ + Glyceraldehyde3-phosphate  (cytosol)
   Genes: 1590_._468_._peg_._1614

8. L-Rhamnose ketol-isomerase (rxn01761_c), EC 5.3.1.14
   L-Rhamnose ⇌ L-Rhamnulose  (cytosol)
   Genes: 1590_._468_._peg_._1867 or 1590_._468_._peg_._1867

9. ATP:L-rhamnulose 1-phosphotransferase (rxn02161_c), EC 2.7.1.5
   ATP + L-Rhamnulose ⇌ ADP + H+ + L-Rhamnulose 1-phosphate  (cytosol)
   Genes: 1590_._468_._peg_._1869